pyruvate fermentation to (S)-acetoin in an organism or community that the file does not name
Subsystem of Coproplasma_stercoravium_corn_gapFilled_adapted (ParkinsonLab/Chicken_microbiome), a genome-scale metabolic model of an organism or community that the file does not name. It holds 7 reactions and 1 gene.

1. pyruvate:pyruvate acetaldehydetransferase (decarboxylating) (rxn00003_c0), EC 2.2.1.6, 4.1.3.18
   2 Pyruvate + H+ → CO2 + ALCTT  (cytosol)
   Genes: k141_1685_2799_4400

2. 2-Acetolactate pyruvate-lyase (carboxylating) (rxn02185_c0), EC 2.2.1.6, 4.1.3.18
   ALCTT + TPP ⇌ Pyruvate + 2-Hydroxyethyl-ThPP  (cytosol)
   Genes: k141_1685_2799_4400

3. pyruvate:thiamin diphosphate acetaldehydetransferase (decarboxylating) (rxn00011_c0), EC 2.2.1.6, 4.1.3.18
   Pyruvate + H+ + TPP → CO2 + 2-Hydroxyethyl-ThPP  (cytosol)
   Genes: k141_1685_2799_4400

4. (S)-2-Aceto-2-hydroxybutanoate pyruvate-lyase (carboxylating) (rxn03194_c0), EC 2.2.1.6, 4.1.3.18
   2-Hydroxyethyl-ThPP + 2-Oxobutyrate ⇌ TPP + 2-Aceto-2-hydroxybutanoate  (cytosol)
   Genes: k141_1685_2799_4400

5. (S)-2-Acetolactate pyruvate-lyase (carboxylating) (rxn15491_c0), EC 2.2.1.6, 4.1.3.18
   TPP + (2S)-2-hydroxy-2-methyl-3-oxobutanoate ⇌ Pyruvate + 2-Hydroxyethyl-ThPP  (cytosol)
   Genes: k141_1685_2799_4400

6. pyruvate:2-oxobutanoate acetaldehydetransferase (decarboxylating) (rxn08043_c0), EC 2.2.1.6, 4.1.3.18
   Pyruvate + H+ + 2-Oxobutyrate → CO2 + 2-Aceto-2-hydroxybutanoate  (cytosol)
   Genes: k141_1685_2799_4400

7. pyruvate:pyruvate acetaldehydetransferase (decarboxylating) (rxn15021_c0), EC 2.2.1.6, 4.1.3.18
   2 Pyruvate + H+ → CO2 + (2S)-2-hydroxy-2-methyl-3-oxobutanoate  (cytosol)
   Genes: k141_1685_2799_4400